Glycine, serine and threonine metabolism in Marinobacter adhaerens (strain HP15)
Subsystem of Path2Models BMID000000142845, a genome-scale metabolic model of Marinobacter adhaerens (strain HP15). It holds 33 reactions and 32 genes.
The model assigns no subsystems; reactions are grouped by the KEGG pathway of their KEGG reaction, so a group may be only a fragment of its pathway. Arrows are two-way because the pipeline did not curate directions.

reaction | equation | compartment | EC | gene rule | PMID
MNXR17793_i: R08050 | 2-oxoglutarate + ectoine zwitterion + dioxygen <-> 5-hydroxyectoine + CO(2) + succinate(2-) | intracellular | 1.14.11.- | HP15_3697 | -
MNXR11716_i: Ectoine hydro-lyase | H2O + ectoine zwitterion <-> N(4)-acetyl-L-2,4-diaminobutyric acid zwitterion | intracellular | 4.2.1.108 | HP15_3787 | -
MNXR17043_i: L-2,4-diaminobutyrate acetyltransferase | H(+) + CoA + N(4)-acetyl-L-2,4-diaminobutyric acid zwitterion <-> acetyl-CoA(4-) + L-2,4-diazaniumylbutyrate | intracellular | 2.3.1.178 | HP15_3854 | -
MNXR30981_i: L-2,4-diaminobutyrate:2-oxoglutarate 4-aminotransferase | 2-oxoglutarate + L-2,4-diazaniumylbutyrate <-> L-aspartate 4-semialdehyde + L-glutamate | intracellular | 2.6.1.-, 2.6.1.76 | HP15_3855 | -
MNXR832_i: L-Aspartate-4-semialdehyde:NADP+ oxidoreductase (phosphorylating) | H(+) + 4-phosphonato-L-aspartic acid(2-) + NADPH <-> L-aspartate 4-semialdehyde + NADP(+) + phosphate | intracellular | 1.2.1.11 | HP15_1831 | -
MNXR3044_i: L-Homoserine:NAD+ oxidoreductase | H(+) + NADH(2-) + L-aspartate 4-semialdehyde <-> L-homoserine zwitterion + NAD(+) | intracellular | 1.1.1.3 | HP15_764 | -
MNXR3047_i: ATP:L-homoserine O-phosphotransferase | H(+) + O-phosphonato-L-homoserine(2-) + ADP <-> ATP + L-homoserine zwitterion | intracellular | 2.7.1.39 | HP15_1852 | -
MNXR3045_i: L-homoserine:NADP+ oxidoreductase | H(+) + L-aspartate 4-semialdehyde + NADPH <-> L-homoserine zwitterion + NADP(+) | intracellular | 1.1.1.3 | HP15_764 | -
MNXR947_i: p-Cumic alcohol:NADP+ oxidoreductase | H2O + betaine aldehyde + NADP(+) <-> 2 H(+) + betaine + NADPH | intracellular | 1.2.1.8 | HP15_3626 | -
MNXR946_i: p-cumic alcohol:NAD+ oxidoreductase | H2O + betaine aldehyde + NAD(+) <-> 2 H(+) + NADH(2-) + betaine | intracellular | 1.2.1.3, 1.2.1.8 | HP15_3626 | -
MNXR949_i: Trimethylaminoacetate:L-homosysteine S-methyltransferase | homocysteine zwitterion + betaine <-> N,N-dimethylglycine zwitterion + L-methionine zwitterion | intracellular | 2.1.1.5 | HP15_1792 or HP15_457 | -
MNXR4184_i: 3-Phospho-D-glycerate:NAD+ 2-oxidoreductase | H(+) + NADH(2-) + 3-phospho-hydroxypyruvate <-> 3-phospho-D-glycerate + NAD(+) | intracellular | 1.1.1.95 | HP15_2554 | -
MNXR4195_i: 2-Phospho-D-glycerate 2,3-phosphomutase | 3-phospho-D-glycerate <-> 2-phospho-D-glycerate | intracellular | 5.4.2.1, 5.4.2.4 | HP15_1126 or HP15_3005 | -
MNXR2756_i: ATP:(R)-glycerate 3-phosphotransferase | H(+) + 3-phospho-D-glycerate + ADP <-> D-glycerate + ATP | intracellular | 2.7.1.31 | HP15_1145 | -
MNXR2769_i: D-Glycerate:NAD+ 2-oxidoreductase | H(+) + NADH(2-) + 3-hydroxypyruvate <-> D-glycerate + NAD(+) | intracellular | 1.1.1.26, 1.1.1.29, 1.1.1.79, 1.1.1.81 | HP15_3938 | -
MNXR3016_i: D-Glycerate:NADP+ 2-oxidoreductase | H(+) + 3-hydroxypyruvate + NADPH <-> D-glycerate + NADP(+) | intracellular | 1.1.1.79, 1.1.1.81, 1.1.1.92 | HP15_3938 | -
MNXR18214_i: R08558 | H(+) + betaine aldehyde + NADPH <-> NADP(+) + choline | intracellular | 1.1.1.-, 1.1.1.1 | HP15_3625 | -
MNXR56289_i: choline:acceptor 1-oxidoreductase | choline + an oxidized electron acceptor <-> AH2 + betaine aldehyde | intracellular | 1.1.99.1 | HP15_3625 | -
MNXR1151_i: R08557 | H(+) + NADH(2-) + betaine aldehyde <-> NAD(+) + choline | intracellular | 1.1.1.-, 1.1.1.1, 1.1.99.1 | HP15_3625 | -
MNXR2572_i: dihydrolipoylprotein:NAD+ oxidoreductase | H(+) + NADH(2-) + lipoylprotein <-> dihydrolipoylprotein + NAD(+) | intracellular | 1.8.1.4 | HP15_1523 or HP15_3255 or HP15_65 | -
MNXR55550_i: S-aminomethyldihydrolipoylprotein:(6S)-tetrahydrofolate aminomethyltransferase (ammonia-forming) | NH4(+) + dihydrolipoylprotein + (6R)-5,10-methylenetetrahydrofolate <-> (6S)-5,6,7,8-tetrahydrofolate + S(8)-aminomethyldihydrolipoylprotein | intracellular | 2.1.2.10 | HP15_489 | -
MNXR2619_i: 5,10-Methylenetetrahydrofolate:glycine hydroxymethyltransferase | (6R)-5,10-methylenetetrahydrofolate + H2O + glycine <-> L-serine + (6S)-5,6,7,8-tetrahydrofolate | intracellular | 2.1.2.1 | HP15_489 | -
MNXR4486_i: O-phospho-L-serine phosphohydrolase | H2O + O-phospho-L-serine <-> L-serine + phosphate | intracellular | 3.1.3.2, 3.1.3.26, 3.1.3.3, 3.1.3.8 | HP15_1852 or HP15_2518 | -
MNXR4812_i: L-serine ammonia-lyase | NH4(+) + pyruvate <-> L-serine | intracellular | 4.2.1.13, 4.3.1.15, 4.3.1.17, 4.3.1.19 | HP15_3213 | -
MNXR58187_i: CDP-diacylglycerol:L-serine 3-phosphatidyltransferase | H(+) + CMP + 3-sn-phosphatidyl-L-serine <-> a CDP-diacylglycerol + L-serine | intracellular | 2.7.8.8 | HP15_534 | -
MNXR5139_i: L-serine hydro-lyase [adding 1-C-(indol-3-yl)glycerol 3-phosphate; L-tryptophan and glyceraldehyde-3-phosphate-forming] | H2O + D-glyceraldehyde 3-phosphate + L-tryptophan zwitterion <-> L-serine + (1S,2R)-1-C-(indol-3-yl)glycerol 3-phosphate(2-) | intracellular | 4.2.1.20 | HP15_1826 or HP15_1827 or HP15_2941 | -
MNXR5465_i: L-Serine:glyoxylate aminotransferase | L-serine + glyoxylate <-> glycine + 3-hydroxypyruvate | intracellular | 2.6.1.45 | HP15_489 | -
MNXR5056_i: L-Allothreonine acetaldehyde-lyase | glycine + acetaldehyde <-> L-allothreonine zwitterion | intracellular | 4.1.2.48, 4.1.2.49, 4.1.2.5 | HP15_2715 or HP15_2794 | -
MNXR5055_i: L-threonine acetaldehyde-lyase (glycine-forming) | glycine + acetaldehyde <-> L-threonine zwitterion | intracellular | 4.1.2.48, 4.1.2.5 | HP15_2715 or HP15_2794 | -
MNXR5058_i: L-threonine ammonia-lyase (2-oxobutanoate-forming) | NH4(+) + 2-oxobutanoate <-> L-threonine zwitterion | intracellular | 4.3.1.19 | HP15_3213 | -
MNXR5064_i: O-phospho-L-homoserine phosphate-lyase (adding water;L-threonine-forming) | O-phosphonato-L-homoserine(2-) + H2O <-> L-threonine zwitterion + phosphate | intracellular | 4.2.3.1, 4.2.99.2 | HP15_765 | -
MNXR32268_i: 3-Phosphoserine:2-oxoglutarate aminotransferase | 2-oxoglutarate + O-phospho-L-serine <-> 3-phospho-hydroxypyruvate + L-glutamate | intracellular | 2.6.1.52 | HP15_1361 | -
MNXR861_i: ATP:L-aspartate 4-phosphotransferase | ATP + L-aspartate(1-) <-> 4-phosphonato-L-aspartic acid(2-) + ADP | intracellular | 2.7.2.4 | HP15_1320 or HP15_3856 | -